Biosynthesis of cofactors - Neochlamydia sp. S13
KEGG pathway ney01240
Organism: Neochlamydia sp. S13 (Prokaryotes > Bacteria > Chlamydiota > Neochlamydia)
The steps and any description are KEGG's general ones. This genome's genes are matched to them by orthology.
Class: Pathway map

## Pyrimidine ribonucleotide biosynthesis, UMP => UDP/UTP,CDP/CTP (module M00052, complete in this genome)
(1) UMP <=> UDP. ATP + UMP <=> ADP + UDP (R00158, EC 2.7.4.22). Catalysed by uridylate kinase: NCS13_1_1858.
(2) UDP <=> UTP. ATP + UDP <=> ADP + UTP (R00156, EC 2.7.4.6). Catalysed by nucleoside-diphosphate kinase: NCS13_1_1991, NCS13_1_1992.
(3) UTP => CTP. ATP + UTP + Ammonia <=> ADP + Orthophosphate + CTP (R00571, EC 6.3.4.2). Catalysed by CTP synthase: NCS13_1_0856. Alternatively: ATP + UTP + L-Glutamine + H2O <=> ADP + Orthophosphate + CTP + L-Glutamate (R00573, EC 6.3.4.2). Catalysed by CTP synthase: NCS13_1_0856.
(4) CTP <=> CDP. ATP + CDP <=> ADP + CTP (R00570, EC 2.7.4.6). Catalysed by nucleoside-diphosphate kinase: NCS13_1_1991, NCS13_1_1992.

## Menaquinone biosynthesis, chorismate (+ polyprenyl-PP) => menaquinol (module M00116, partly present)
(1) Chorismate <=> Isochorismate (R01717, EC 5.4.4.2). Catalysed by menaquinone-specific isochorismate synthase: NCS13_1_0810.
(2) Isochorismate => 2-Succinyl-5-enolpyruvyl-6-hydroxy-3-cyclohexene-1-carboxylate. Isochorismate + 2-Oxoglutarate <=> 2-Succinyl-5-enolpyruvyl-6-hydroxy-3-cyclohexene-1-carboxylate + CO2 (R08165, EC 2.2.1.9). Catalysed by 2-succinyl-5-enolpyruvyl-6-hydroxy-3-cyclohexene-1-carboxylate synthase: NCS13_1_0811.
(3) 2-Succinyl-5-enolpyruvyl-6-hydroxy-3-cyclohexene-1-carboxylate => (1R,6R)-6-Hydroxy-2-succinylcyclohexa-2,4-diene-1-carboxylate. 2-Succinyl-5-enolpyruvyl-6-hydroxy-3-cyclohexene-1-carboxylate <=> (1R,6R)-6-Hydroxy-2-succinylcyclohexa-2,4-diene-1-carboxylate + Pyruvate (R08166, EC 4.2.99.20). Catalysed by 2-succinyl-6-hydroxy-2,4-cyclohexadiene-1-carboxylate synthase: NCS13_1_0812.
(4) (1R,6R)-6-Hydroxy-2-succinylcyclohexa-2,4-diene-1-carboxylate => 2-Succinylbenzoate. 2-Succinylbenzoate + H2O <=> (1R,6R)-6-Hydroxy-2-succinylcyclohexa-2,4-diene-1-carboxylate (R04031, EC 4.2.1.113). Catalysed by o-succinylbenzoate synthase: NCS13_1_0815.
(5) 2-Succinylbenzoate => 2-Succinylbenzoyl-CoA. ATP + 2-Succinylbenzoate + CoA <=> AMP + Diphosphate + 2-Succinylbenzoyl-CoA (R04030, EC 6.2.1.26). Catalysed by o-succinylbenzoate---CoA ligase: NCS13_1_0819.
(6) 2-Succinylbenzoyl-CoA => 1,4-Dihydroxy-2-naphthoyl-CoA. 2-Succinylbenzoyl-CoA <=> 1,4-Dihydroxy-2-naphthoyl-CoA + H2O (R07263, EC 4.1.3.36). Catalysed by naphthoate synthase: NCS13_1_0813.
(7) 1,4-Dihydroxy-2-naphthoyl-CoA => 1,4-Dihydroxy-2-naphthoate. 1,4-Dihydroxy-2-naphthoyl-CoA + H2O <=> 1,4-Dihydroxy-2-naphthoate + CoA (R07262, EC 3.1.2.28). Catalysed by 1,4-dihydroxy-2-naphthoyl-CoA hydrolase: NCS13_1_0163.
(8) 1,4-Dihydroxy-2-naphthoate + all-trans-Polyprenyl diphosphate => Demethylmenaquinol. all-trans-Polyprenyl diphosphate + 1,4-Dihydroxy-2-naphthoate <=> Demethylmenaquinol + Diphosphate + CO2 (R10757, EC 2.5.1.74). Catalysed by 1,4-dihydroxy-2-naphthoate polyprenyltransferase: NCS13_1_0814.
(9) Demethylmenaquinol => Menaquinol. Demethylmenaquinol + S-Adenosyl-L-methionine <=> Menaquinol + S-Adenosyl-L-homocysteine (R09736, EC 2.1.1.163). Catalysed by demethylmenaquinone methyltransferase / 2-methoxy-6-polyprenyl-1,4-benzoquinol methylase: NCS13_1_0820.

## Heme biosynthesis, plants and bacteria, glutamate => heme (module M00121, partly present)
(1) L-Glutamate => L-Glutamyl-tRNA(Glu). tRNA(Glu) + L-Glutamate + ATP <=> L-Glutamyl-tRNA(Glu) + Diphosphate + AMP (R05578, EC 6.1.1.17). Catalysed by glutamyl-tRNA synthetase: NCS13_1_1358.
(2) L-Glutamyl-tRNA(Glu) => (S)-4-Amino-5-oxopentanoate. L-Glutamyl-tRNA(Glu) + NADPH + H+ <=> (S)-4-Amino-5-oxopentanoate + tRNA(Glu) + NADP+ (R04109, EC 1.2.1.70). Catalysed by glutamyl-tRNA reductase: NCS13_1_1970.
(3) (S)-4-Amino-5-oxopentanoate => 5-Aminolevulinate. 5-Aminolevulinate <=> (S)-4-Amino-5-oxopentanoate (R02272, EC 5.4.3.8). Catalysed by glutamate-1-semialdehyde 2,1-aminomutase: NCS13_1_0517.
(4) 5-Aminolevulinate => Porphobilinogen. 2 5-Aminolevulinate <=> Porphobilinogen + 2 H2O (R00036, EC 4.2.1.24). Catalysed by porphobilinogen synthase: NCS13_1_0061.
(5) Porphobilinogen => Hydroxymethylbilane. 4 Porphobilinogen + H2O <=> Hydroxymethylbilane + 4 Ammonia (R00084, EC 2.5.1.61). Catalysed by hydroxymethylbilane synthase: NCS13_1_1482.
(6) Hydroxymethylbilane => Uroporphyrinogen III. Reaction R03165. No gene is listed for this step.
(7) Uroporphyrinogen III => Coproporphyrinogen III. Uroporphyrinogen III <=> Coproporphyrinogen III + 4 CO2 (R03197, EC 4.1.1.37). Catalysed by uroporphyrinogen decarboxylase: NCS13_1_1503.
(8) Coproporphyrinogen III => Protoporphyrinogen IX. Coproporphyrinogen III + Oxygen <=> Protoporphyrinogen IX + 2 CO2 + 2 H2O (R03220, EC 1.3.3.3). Catalysed by coproporphyrinogen III oxidase: NCS13_1_0232.
(9) Protoporphyrinogen IX => Protoporphyrin. Protoporphyrinogen IX + 3 Oxygen <=> Protoporphyrin + 3 Hydrogen peroxide (R03222, EC 1.3.3.4). Catalysed by protoporphyrinogen/coproporphyrinogen III oxidase: NCS13_1_1502.
(10) Protoporphyrin => Heme. Protoporphyrin + Fe2+ <=> Heme + 2 H+ (R00310, EC 4.98.1.1). Catalysed by protoporphyrin/coproporphyrin ferrochelatase: NCS13_1_1884.

## Pimeloyl-ACP biosynthesis, BioC-BioH pathway, malonyl-ACP => pimeloyl-ACP (module M00572, partly present)
(1) Malonyl-[acyl-carrier protein] => Malonyl-[acp] methyl ester. Reaction R09543. No gene is listed for this step.
(2) Malonyl-[acp] methyl ester => 3-Ketoglutaryl-[acp] methyl ester. Malonyl-[acp] methyl ester + Malonyl-[acyl-carrier protein] <=> 3-Ketoglutaryl-[acp] methyl ester + CO2 + Acyl-carrier protein (R10115, EC 2.3.1.179). Catalysed by 3-oxoacyl-[acyl-carrier-protein] synthase II: NCS13_1_1065, NCS13_2_0163.
(3) 3-Ketoglutaryl-[acp] methyl ester => 3-Hydroxyglutaryl-[acp] methyl ester. 3-Ketoglutaryl-[acp] methyl ester + NADPH + H+ <=> 3-Hydroxyglutaryl-[acp] methyl ester + NADP+ (R10116, EC 1.1.1.100). Catalysed by 3-oxoacyl-[acyl-carrier protein] reductase: NCS13_1_0544.
(4) 3-Hydroxyglutaryl-[acp] methyl ester => Enoylglutaryl-[acp] methyl ester. 3-Hydroxyglutaryl-[acp] methyl ester <=> Enoylglutaryl-[acp] methyl ester + H2O (R10117, EC 4.2.1.59). Catalysed by 3-hydroxyacyl-[acyl-carrier-protein] dehydratase: NCS13_1_1117.
(5) Enoylglutaryl-[acp] methyl ester => Glutaryl-[acp] methyl ester. Enoylglutaryl-[acp] methyl ester + NADPH + H+ <=> Glutaryl-[acp] methyl ester + NADP+ (R10118, EC 1.3.1.10). Catalysed by enoyl-[acyl-carrier protein] reductase I: NCS13_1_0836.
(6) Glutaryl-[acp] methyl ester => 3-Ketopimeloyl-[acp] methyl ester. Glutaryl-[acp] methyl ester + Malonyl-[acyl-carrier protein] <=> 3-Ketopimeloyl-[acp] methyl ester + CO2 + Acyl-carrier protein (R10119, EC 2.3.1.179). Catalysed by 3-oxoacyl-[acyl-carrier-protein] synthase II: NCS13_1_1065, NCS13_2_0163.
(7) 3-Ketopimeloyl-[acp] methyl ester => 3-Hydroxypimeloyl-[acp] methyl ester. 3-Ketopimeloyl-[acp] methyl ester + NADPH + H+ <=> 3-Hydroxypimeloyl-[acp] methyl ester + NADP+ (R10120, EC 1.1.1.100). Catalysed by 3-oxoacyl-[acyl-carrier protein] reductase: NCS13_1_0544.
(8) 3-Hydroxypimeloyl-[acp] methyl ester => Enoylpimeloyl-[acp] methyl ester. 3-Hydroxypimeloyl-[acp] methyl ester <=> Enoylpimeloyl-[acp] methyl ester + H2O (R10121, EC 4.2.1.59). Catalysed by 3-hydroxyacyl-[acyl-carrier-protein] dehydratase: NCS13_1_1117.
(9) Enoylpimeloyl-[acp] methyl ester => Pimeloyl-[acyl-carrier protein] methyl ester. Enoylpimeloyl-[acp] methyl ester + NADPH + H+ <=> Pimeloyl-[acyl-carrier protein] methyl ester + NADP+ (R10122, EC 1.3.1.10). Catalysed by enoyl-[acyl-carrier protein] reductase I: NCS13_1_0836.
(10) Pimeloyl-[acyl-carrier protein] methyl ester => Pimeloyl-[acyl-carrier protein]. Reaction R09725. No gene is listed for this step.

## Heme biosynthesis, bacteria, glutamyl-tRNA => coproporphyrin III => heme (module M00926, partly present)
(1) L-Glutamyl-tRNA(Glu) => (S)-4-Amino-5-oxopentanoate. Reaction R04109 (NCS13_1_1970), as in step 2 of module M00121.
(2) (S)-4-Amino-5-oxopentanoate => 5-Aminolevulinate. Reaction R02272 (NCS13_1_0517), as in step 3 of module M00121.
(3) 5-Aminolevulinate => Porphobilinogen. Reaction R00036 (NCS13_1_0061), as in step 4 of module M00121.
(4) Porphobilinogen => Hydroxymethylbilane. Reaction R00084 (NCS13_1_1482), as in step 5 of module M00121.
(5) Hydroxymethylbilane => Uroporphyrinogen III. Reaction R03165. No gene is listed for this step.
(6) Uroporphyrinogen III => Coproporphyrinogen III. Reaction R03197 (NCS13_1_1503), as in step 7 of module M00121.
(7) Coproporphyrinogen III => Coproporphyrin III. Coproporphyrinogen III + 3 Oxygen <=> Coproporphyrin III + 3 Hydrogen peroxide (R04178, EC 1.3.3.15). Catalysed by protoporphyrinogen/coproporphyrinogen III oxidase: NCS13_1_1502.
(8) Coproporphyrin III => Fe-coproporphyrin III. Fe-coproporphyrin III + 2 H+ <=> Coproporphyrin III + Fe2+ (R11329, EC 4.99.1.9). Catalysed by protoporphyrin/coproporphyrin ferrochelatase: NCS13_1_1884.
(9) Fe-coproporphyrin III => Heme. Reaction R11522. No gene is listed for this step.

## Adenine ribonucleotide biosynthesis, IMP => ADP,ATP (module M00049, partly present)
(1) IMP => N6-(1,2-Dicarboxyethyl)-AMP. GTP + IMP + L-Aspartate <=> GDP + Orthophosphate + N6-(1,2-Dicarboxyethyl)-AMP (R01135, EC 6.3.4.4). Catalysed by adenylosuccinate synthase: NCS13_1_1432.
(2) N6-(1,2-Dicarboxyethyl)-AMP => AMP. Reaction R01083. No gene is listed for this step.
(3) AMP => ADP. ATP + AMP <=> 2 ADP (R00127, EC 2.7.4.3). Catalysed by adenylate kinase: NCS13_1_0998.
(4) ADP => ATP. ATP + NDP <=> ADP + Nucleoside triphosphate (R00331, EC 2.7.4.6). Catalysed by nucleoside-diphosphate kinase: NCS13_1_1991, NCS13_1_1992.

## C1-unit interconversion, prokaryotes (module M00140, partly present)
(1) Tetrahydrofolate => 5,10-Methylenetetrahydrofolate. 5,10-Methylenetetrahydrofolate + Glycine + H2O <=> Tetrahydrofolate + L-Serine (R00945, EC 2.1.2.1). Catalysed by glycine hydroxymethyltransferase: NCS13_2_0149.
(2) 5,10-Methylenetetrahydrofolate <=> 5,10-Methenyltetrahydrofolate. 5,10-Methylenetetrahydrofolate + NADP+ <=> 5,10-Methenyltetrahydrofolate + NADPH (R01220, EC 1.5.1.5). Catalysed by methylenetetrahydrofolate dehydrogenase (NADP+) / methenyltetrahydrofolate cyclohydrolase: NCS13_1_0567.
(3) 5,10-Methenyltetrahydrofolate <=> 10-Formyltetrahydrofolate. 5,10-Methenyltetrahydrofolate + H2O <=> 10-Formyltetrahydrofolate + H+ (R01655, EC 3.5.4.9). Catalysed by methylenetetrahydrofolate dehydrogenase (NADP+) / methenyltetrahydrofolate cyclohydrolase: NCS13_1_0567.
(4) 10-Formyltetrahydrofolate => Tetrahydrofolate. Reaction R00943. No gene is listed for this step.

## Lipoic acid biosynthesis, plants and bacteria, octanoyl-ACP => dihydrolipoyl-E2/H (module M00881, partly present)
(1) Octanoyl-[acp] => [Lipoyl-carrier protein E2]-N6-octanoyl-L-lysine. Reaction R12427. No gene is listed for this step.
(2) [Lipoyl-carrier protein E2]-N6-octanoyl-L-lysine => Enzyme N6-(dihydrolipoyl)lysine. [Lipoyl-carrier protein E2]-N6-octanoyl-L-lysine + [Fe-S] cluster scaffold protein carrying a [4Fe-4S]2+ cluster + 2 S-Adenosyl-L-methionine + 2 Reduced [2Fe-2S] ferredoxin + 8 H+ <=> Enzyme N6-(dihydrolipoyl)lysine + [Fe-S] cluster scaffold protein + 2 Hydrogen sulfide + 4 Fe2+ + 2 L-Methionine + 2 5'-Deoxyadenosine + 2 Oxidized [2Fe-2S] ferredoxin (R12423, EC 2.8.1.8). Catalysed by lipoyl synthase: NCS13_1_1749.
(3) From the substrate of step 1: Octanoyl-[acp] => [Glycine cleavage system H]-N6-octanoyl-L-lysine. Reaction R12428. No gene is listed for this step.
(4) [Glycine cleavage system H]-N6-octanoyl-L-lysine => Dihydrolipoylprotein. [Glycine cleavage system H]-N6-octanoyl-L-lysine + [Fe-S] cluster scaffold protein carrying a [4Fe-4S]2+ cluster + 2 S-Adenosyl-L-methionine + 2 Reduced [2Fe-2S] ferredoxin + 8 H+ <=> Dihydrolipoylprotein + [Fe-S] cluster scaffold protein + 2 Hydrogen sulfide + 4 Fe2+ + 2 L-Methionine + 2 5'-Deoxyadenosine + 2 Oxidized [2Fe-2S] ferredoxin (R12424, EC 2.8.1.8). Catalysed by lipoyl synthase: NCS13_1_1749.

## Further reactions
Riboflavin => FMN. ATP + Riboflavin <=> ADP + FMN (R00549, EC 2.7.1.26). Catalysed by riboflavin kinase / FMN adenylyltransferase: NCS13_2_0131.
FMN => FAD. ATP + FMN <=> Diphosphate + FAD (R00161, EC 2.7.7.2). Catalysed by riboflavin kinase / FMN adenylyltransferase: NCS13_2_0131.
2-Methoxy-6-all-trans-polyprenyl-1,4-benzoquinol => 5-Methoxy-2-methyl-3-(all-trans-polyprenyl)benzene-1,4-diol. S-Adenosyl-L-methionine + 2-Methoxy-6-all-trans-polyprenyl-1,4-benzoquinol <=> S-Adenosyl-L-homocysteine + 5-Methoxy-2-methyl-3-(all-trans-polyprenyl)benzene-1,4-diol (R09737, EC 2.1.1.201). Catalysed by demethylmenaquinone methyltransferase / 2-methoxy-6-polyprenyl-1,4-benzoquinol methylase: NCS13_1_0820.
Cob(II)yrinate a,c diamide => Adenosyl cobyrinate a,c diamide. 2 ATP + 2 Cob(II)yrinate a,c diamide + [Reduced NADPH---hemoprotein reductase] <=> 2 Triphosphate + 2 Adenosyl cobyrinate a,c diamide + [Oxidized NADPH---hemoprotein reductase] (R12184, EC 2.5.1.17). Catalysed by cob(I)alamin adenosyltransferase: NCS13_1_0647.
Nicotinate D-ribonucleotide => Deamino-NAD+. ATP + Nicotinate D-ribonucleotide <=> Diphosphate + Deamino-NAD+ (R03005, EC 2.7.7.18). Catalysed by nicotinate-nucleotide adenylyltransferase: NCS13_1_1067, NCS13_2_0166.
Deamino-NAD+ => NAD+. ATP + Deamino-NAD+ + L-Glutamine + H2O <=> AMP + Diphosphate + NAD+ + L-Glutamate (R00257, EC 6.3.5.1). Catalysed by NAD+ synthase (glutamine-hydrolysing): NCS13_1_1543.
7,8-Dihydroneopterin => 6-(Hydroxymethyl)-7,8-dihydropterin. 7,8-Dihydroneopterin <=> Glycolaldehyde + 6-(Hydroxymethyl)-7,8-dihydropterin (R03504, EC 4.1.2.25). Catalysed by 7,8-dihydroneopterin aldolase/epimerase/oxygenase: NCS13_1_0832.
6-(Hydroxymethyl)-7,8-dihydropterin => Dihydropteroate. 6-(Hydroxymethyl)-7,8-dihydropterin + 4-Aminobenzoate <=> Dihydropteroate + H2O (R03066, EC 2.5.1.15). Catalysed by dihydropteroate synthase: NCS13_1_1329.
6-Hydroxymethyl-7,8-dihydropterin diphosphate => Dihydropteroate. 6-Hydroxymethyl-7,8-dihydropterin diphosphate + 4-Aminobenzoate <=> Diphosphate + Dihydropteroate (R03067, EC 2.5.1.15). Catalysed by dihydropteroate synthase: NCS13_1_1329.
Dihydropteroate => Dihydrofolate. ATP + Dihydropteroate + L-Glutamate <=> ADP + Orthophosphate + Dihydrofolate (R02237, EC 6.3.2.12, 6.3.2.17). Catalysed by dihydrofolate synthase / folylpolyglutamate synthase: NCS13_1_1326.
UDP-glucose => UDP-glucuronate. UDP-glucose + H2O + 2 NAD+ <=> UDP-glucuronate + 2 NADH + 2 H+ (R00286, EC 1.1.1.22). Catalysed by UDPglucose 6-dehydrogenase: NCS13_1_0573.
Pyridoxine phosphate => Pyridoxal phosphate. Pyridoxine phosphate + Oxygen <=> Hydrogen peroxide + Pyridoxal phosphate (R00278, EC 1.4.3.5). Catalysed by pyridoxamine 5'-phosphate oxidase: NCS13_1_1367.
Thiamine => Thiamin diphosphate. ATP + Thiamine <=> AMP + Thiamin diphosphate (R00619, EC 2.7.6.2). Catalysed by thiamine pyrophosphokinase: NCS13_1_1430.
Dephospho-CoA => CoA. ATP + Dephospho-CoA <=> ADP + CoA (R00130, EC 2.7.1.24). Catalysed by dephospho-CoA kinase: NCS13_1_0084.
D-Ribose 5-phosphate + D-Glyceraldehyde 3-phosphate + L-Glutamine => Pyridoxal phosphate. D-Ribose 5-phosphate + D-Glyceraldehyde 3-phosphate + L-Glutamine <=> Pyridoxal phosphate + L-Glutamate + 3 H2O + Orthophosphate (R10089, EC 4.3.3.6). Catalysed by pyridoxal 5'-phosphate synthase pdxS subunit: NCS13_1_1387; pyridoxal 5'-phosphate synthase pdxT subunit: NCS13_1_1386.
Heme => Heme O. Heme + H2O + trans,trans-Farnesyl diphosphate <=> Heme O + Diphosphate (R07411, EC 2.5.1.141). Catalysed by heme o synthase: NCS13_1_0333.
GTP => 7,8-Dihydroneopterin 3'-triphosphate. GTP + H2O <=> 7,8-Dihydroneopterin 3'-triphosphate + Formate (R00424, EC 3.5.4.16). Catalysed by GTP cyclohydrolase IA: NCS13_2_0147.
7,8-Dihydroneopterin 3'-triphosphate => 6-Pyruvoyltetrahydropterin. 7,8-Dihydroneopterin 3'-triphosphate <=> 6-Pyruvoyltetrahydropterin + Triphosphate (R04286, EC 4.2.3.12). Catalysed by 6-pyruvoyltetrahydropterin/6-carboxytetrahydropterin synthase: NCS13_2_0125.
NAD+ => NADP+. ATP + NAD+ <=> ADP + NADP+ (R00104, EC 2.7.1.23). Catalysed by NAD+ kinase: NCS13_1_0580.
Tetrahydrofolate <=> THF-L-glutamate. ATP + Tetrahydrofolate + L-Glutamate <=> ADP + Orthophosphate + THF-L-glutamate (R00942, EC 6.3.2.17). Catalysed by dihydrofolate synthase / folylpolyglutamate synthase: NCS13_1_1326.
UDP-glucuronate <=> UDP-D-galacturonate (R01385, EC 5.1.3.6). Catalysed by UDP-glucuronate 4-epimerase: NCS13_1_1888.
Enzyme N6-(dihydrolipoyl)lysine <=> Enzyme N6-(lipoyl)lysine. Enzyme N6-(dihydrolipoyl)lysine + NAD+ <=> Enzyme N6-(lipoyl)lysine + NADH + H+ (R07618, EC 1.8.1.4). Catalysed by dihydrolipoyl dehydrogenase: NCS13_1_0933.
L-Methionine => S-Adenosyl-L-methionine. Orthophosphate + Diphosphate + S-Adenosyl-L-methionine <=> ATP + L-Methionine + H2O (R00177, EC 2.5.1.6). Catalysed by S-adenosylmethionine synthetase: NCS13_1_1868.
Nicotinamide => Nicotinate. Nicotinamide + H2O <=> Nicotinate + Ammonia (R01268, EC 3.5.1.19). Catalysed by nicotinamidase/pyrazinamidase: NCS13_1_0253.
Nicotinate => Nicotinate D-ribonucleotide. Nicotinate D-ribonucleotide + Diphosphate + ADP + Orthophosphate <=> Nicotinate + 5-Phospho-alpha-D-ribose 1-diphosphate + ATP + H2O + H+ (R01724, EC 6.3.4.21). Catalysed by nicotinate phosphoribosyltransferase: NCS13_1_0252.
Cob(I)alamin => Cobamide coenzyme. ATP + Cob(I)alamin <=> Triphosphate + Cobamide coenzyme (R01492, EC 2.5.1.17). Catalysed by cob(I)alamin adenosyltransferase: NCS13_1_0647.
L-Cysteine => [Enzyme]-S-sulfanylcysteine. [Enzyme]-cysteine + L-Cysteine <=> [Enzyme]-S-sulfanylcysteine + L-Alanine (R07460, EC 2.8.1.7). Catalysed by cysteine desulfurase: NCS13_1_0352, NCS13_1_1197.
Octanoic acid => [Lipoyl-carrier protein E2]-N6-octanoyl-L-lysine. ATP + Octanoic acid + Lipoyl-carrier protein E2 <=> [Lipoyl-carrier protein E2]-N6-octanoyl-L-lysine + AMP + Diphosphate (R12429, EC 6.3.1.20). Catalysed by lipoate---protein ligase: NCS13_1_1478.
THF-polyglutamate <=> THF-polyglutamate. ATP + THF-polyglutamate(n) + L-Glutamate <=> ADP + Orthophosphate + THF-polyglutamate(n+1) (R04241, EC 6.3.2.17). Catalysed by dihydrofolate synthase / folylpolyglutamate synthase: NCS13_1_1326.

## Other genes on the map
NCS13_1_1986: Uncharacterized protein [K00950; EC 2.7.6.3]

## Modules complete in this genome
Pyrimidine ribonucleotide biosynthesis, UMP => UDP/UTP,CDP/CTP (M00052)
Pyridoxal phosphate biosynthesis, R5P + glyceraldehyde-3P + glutamine => pyridoxal-P (M00916)
